# Nitrogen cycle - Fodinisporobacter ferrooxydans
KEGG pathway ffe01310
Organism: Fodinisporobacter ferrooxydans (Prokaryotes > Bacteria > Bacilli > Fodinisporobacter)
Genes are placed on KEGG's reference pathway by orthology. The organism may not use every step.
Only part of this genome's gene assignments is listed here.
Class: Pathway map

Assimilatory nitrate reduction, nitrate => ammonia (module M00531, complete in this genome)
Step 1: Nitrate => Nitrite. Nitrite + Acceptor + H2O <=> Nitrate + Reduced acceptor (R00798, EC 1.7.99.-). Catalysed by nitrate reductase / nitrite oxidoreductase, beta subunit: narH (LSG31_06380), narH (LSG31_07510); nitrate reductase gamma subunit: narI (LSG31_06370), narI (LSG31_07520).
Step 2: Nitrite => Ammonia. Ammonia + 3 NAD+ + 2 H2O <=> Nitrite + 3 NADH + 3 H+ (R00787, EC 1.7.1.4). Catalysed by nitrite reductase [NAD(P)H] small subunit: nirD (LSG31_10525); nitrite reductase [NAD(P)H] large subunit: nirB (LSG31_10520), nirB (LSG31_18405), nirB (LSG31_18410). Alternatively: Ammonia + 3 NADP+ + 2 H2O <=> Nitrite + 3 NADPH + 3 H+ (R00789, EC 1.7.1.4). Catalysed by nitrite reductase [NAD(P)H] small subunit: nirD; nitrite reductase [NAD(P)H] large subunit: nirB.

Further reactions
* Nitric oxide => Nitrous oxide. 2 Nitric oxide + 2 Ferrocytochrome c + 2 H+ <=> Nitrous oxide + 2 Ferricytochrome c + H2O (R00294, EC 1.7.2.5). Catalysed by nitric oxide reductase subunit B: LSG31_23060.
* Nitrous oxide => Nitrogen. Nitrogen + 2 Ferricytochrome c + H2O <=> Nitrous oxide + 2 Ferrocytochrome c + 2 H+ (R02804, EC 1.7.2.4). Catalysed by nitrous-oxide reductase: nosZ (LSG31_07465).
* Nitrate => Nitrite. Nitrate + Hydroquinone <=> Nitrite + Quinone + H2O (R09497, EC 1.7.5.1). Catalysed by nitrate reductase / nitrite oxidoreductase, beta subunit: narH; nitrate reductase gamma subunit: narI.

Modules complete in this genome
* Assimilatory nitrate reduction, nitrate => ammonia (M00531)
